pyruvate fermentation to propanoate II (acrylate pathway) in an organism or community that the file does not name
Subsystem of Andres (Talon-Jost/SynCom), a genome-scale metabolic model of an organism or community that the file does not name. It holds 4 reactions and 6 genes.

1. lactoyl-CoA:propanoate CoA-transferase (rxn01056_c0), EC 2.8.3.1
   Propionate + Lactoyl-CoA <-> H+ + L-Lactate + Propionyl-CoA  (cytosol)
   Genes: gnl_DSMZ_unitig_0_quiver_consensus_6586853_6585204
   KEGG R01449; MetaNetX MNXR106999

2. Acetyl-CoA:propanoate CoA-transferase (rxn00677_c0), EC 2.8.3.1
   Acetyl-CoA + Propionate <-> Acetate + Propionyl-CoA  (cytosol)
   Genes: gnl_DSMZ_unitig_0_quiver_consensus_6586853_6585204
   KEGG R00928; MetaNetX MNXR106755

3. rxn03798 (rxn03798_c0), EC 2.8.3.1
   Acetate + Lactoyl-CoA <-> H+ + L-Lactate + Acetyl-CoA  (cytosol)
   Genes: gnl_DSMZ_unitig_0_quiver_consensus_6586853_6585204
   KEGG R05508; MetaNetX MNXR109644

4. acryloyl-CoA reductase (rxn90029_c0), EC 1.3.1.95
   NADH + Acrylyl-CoA -> NAD + Propionyl-CoA  (cytosol)
   Genes: gnl_DSMZ_unitig_0_quiver_consensus_2865236_2866366 or gnl_DSMZ_unitig_0_quiver_consensus_3615230_3616357 or gnl_DSMZ_unitig_0_quiver_consensus_3619366_3618242 or gnl_DSMZ_unitig_0_quiver_consensus_4565487_4566638 or gnl_DSMZ_unitig_0_quiver_consensus_5853284_5852160